Path2Models BMID000000141144: Biosynthesis of ansamycins
Organism: Pseudomonas fluorescens (strain Pf0-1)
1 reaction and 3 genes.
The model assigns no subsystems; reactions are grouped by the KEGG pathway of their KEGG reaction, so a group may be only a fragment of its pathway. Arrows are two-way because the pipeline did not curate directions.

- sedoheptulose 7-phosphate(2-) + 1-deoxy-1-imino-D-erythrose 4-phosphate ⇌ 3-amino-3-deoxy-D-fructose 6-phosphate + D-ribose 5-phosphate in the intracellular. sedoheptulose-7-phosphate:D-glyceraldehyde-3-phosphate glycolaldehydetransferase (EC 2.2.1.-, 2.2.1.1), encoded by Pfl01_2718 or Pfl01_2719 or Pfl01_5267.

Genes: Pfl01_2718, Pfl01_2719, Pfl01_5267